Model Exported from COBRA Toolbox (ssbio/Treponema_pallidum_Nichols): genome-scale metabolic model of an organism or community that the file does not name
File ITP252~1.XML in the GitHub repository ssbio/Treponema_pallidum_Nichols.

The model has 881 reactions, 612 metabolites and 252 genes. Metabolites by compartment: cytosol 511, extracellular space 101.
The model file names no subsystems; reactions are grouped by the subsystem or pathway that their identifiers have in BiGG, VMH, KEGG or MetaCyc, so a group may be only a fragment of its pathway.

Subsystems (reactions, genes):
- Exchange and demand reactions: 202, 0
- Reactions with no subsystem: 78, 108
- Transport: 57, 31
- Pyrimidine metabolism: 51, 17
- Purine metabolism: 46, 14
- Transport, Inner Membrane: 38, 15
- Transport, extracellular: 37, 4
- Glycerophospholipid metabolism: 34, 5
- Glycolysis / Gluconeogenesis: 20, 8
- Lipopolysaccharide biosynthesis: 18, 1
- Terpenoid backbone biosynthesis: 16, 7
- Nicotinate and nicotinamide metabolism: 15, 8
- Pentose phosphate pathway: 14, 9
- Transport, Mitochondrial: 13, 0
- Ubiquinone and other terpenoid-quinone biosynthesis: 12, 1
- Porphyrin and chlorophyll metabolism: 12, 0
- Peptidoglycan biosynthesis: 10, 3
- Alanine, aspartate and glutamate metabolism: 10, 5
- Lipopolysaccharide Biosynthesis / Recycling: 10, 0
- Cysteine and methionine metabolism: 9, 4
- One carbon pool by folate: 9, 3
- Arginine and proline metabolism: 8, 4
- Murein Recycling: 8, 3
- Inorganic Ion Transport and Metabolism: 7, 1
- Pantothenate and CoA biosynthesis: 7, 4
- Amino sugar and nucleotide sugar metabolism: 7, 4
- Fructose and mannose metabolism: 5, 4
- Streptomycin biosynthesis: 5, 1
- Fatty acid biosynthesis: 5, 2
- Carbon fixation in photosynthetic organisms: 4, 2
- Galactose metabolism: 4, 3
- Amino Acid Metabolism: 4, 1
- Murein Biosynthesis: 4, 2
- D-Glutamine and D-glutamate metabolism: 4, 3
- Glyoxylate and dicarboxylate metabolism: 4, 2
- Transport, Vacuolar: 4, 0
- Methane metabolism: 3, 1
- Pyruvate metabolism: 3, 2
- Cell Envelope Biosynthesis: 3, 1
- Biotin metabolism: 3, 1
- Lysine degradation: 3, 1
- Lysine biosynthesis: 3, 1
- Glutathione metabolism: 3, 1
- D-Alanine metabolism: 3, 2
- Cofactor and Prosthetic Group Biosynthesis: 3, 0
- Taurine and hypotaurine metabolism: 2, 2
- Riboflavin metabolism: 2, 1
- Propanoate metabolism: 2, 1
- Nitrogen metabolism: 2, 0
- Glycine, serine and threonine metabolism: 2, 1
- Folate biosynthesis: 2, 2
- Fatty acid activation: 2, 1
- Vitamin B6 metabolism: 2, 1
- Thiamine metabolism: 2, 2
- long-chain fatty acid activation: 2, 1
- Starch and sucrose metabolism: 2, 1
- Nucleotide Metabolism: 2, 1
- Phenylalanine metabolism: 2, 1
- methylerythritol phosphate pathway I: 2, 1
- Transport, periplasmatic: 2, 0
- iron reduction and absorption: 2, 0
- Lipid A-core biosynthesis (E. coli K-12): 2, 0
- Fatty Acid Metabolism: 2, 0
- superpathway of methylglyoxal degradation: 1, 1
- sedoheptulose bisphosphate bypass: 1, 1
- pentose phosphate pathway (oxidative branch) I: 1, 1
- Selenoamino acid metabolism: 1, 1
- Teichoic acid biosynthesis: 1, 1
- rubber biosynthesis: 1, 1
- heterolactic fermentation: 1, 1
- Butanoate metabolism: 1, 1
- Valine, leucine and isoleucine biosynthesis: 1, 0
- Tryptophan metabolism: 1, 0
- ophiobolin F biosynthesis: 1, 1
- Sulfur metabolism: 1, 1
- 9-decynoate biosynthesis: 1, 1
- Nucleotide Salvage Pathway: 1, 1
- L-lysine degradation VII: 1, 0
- Transport, Peroxisomal: 1, 0
- Transport, Outer Membrane Porin: 1, 0
- superpathway of (Kdo)2-lipid A biosynthesis: 1, 0
- Membrane Lipid Metabolism: 1, 0
- Cysteine Metabolism: 1, 0
- superpathway of chorismate metabolism: 1, 0
- trehalose biosynthesis I: 1, 0
- (aminomethyl)phosphonate degradation: 1, 0
- ATP biosynthesis: 1, 0
- Citric Acid Cycle: 1, 0
- Alternate Carbon Metabolism: 1, 0
- Citrate cycle (TCA cycle): 1, 0

Biomass reaction GramNegativeBiomass auto biomass: 48.69 ATP + 0.001732 UDP-N-acetylglucosamine + 0.00133176 CoA + 0.00133176 dCTP + 0.629359 Glycine + 0.387848 L-Aspartate + 0.466693 L-Glutamate + 0.00133176 10-Formyltetrahydrofolate + 0.00133176 Acetyl-CoA + 0.00133176 CTP + 0.00133176 dATP + 0.00133176 NAD + 0.00133176 NADH + 0.342432 L-Phenylalanine + 0.427934 L-Alanine + 0.00133176 NH3 + 0.00133176 5-10-Methylenetetrahydrofolate + 0.678464 L-Serine + 0.00133176 Tetrahydrofolate + 0.00133176 NADP + 0.00133176 NADPH + 0.551036 L-Asparagine + 0.203156 L-Proline + 0.00133176 GTP + 0.00133176 5-10-Methenyltetrahydrofolate + 0.230767 L-Tyrosine + 0.115813 L-Methionine + 0.16839 L-Glutamine + 0.343701 L-Threonine + 0.00133176 UTP + 0.00280616 S-Adenosyl-L-methionine + 0.0572912 L-Cysteine + 0.00133176 Spermidine + 0.753533 L-Leucine + 0.70926 L-Lysine + 0.00133176 dGTP + 0.00133176 Pyridoxal phosphate + 0.00133176 Ubiquinone-8 + 0.0771214 L-Histidine + 0.00133176 FAD + 0.001732 Peptidoglycan polymer (n-1 subunits) + 0.00169602 Bactoprenyl diphosphate + 0.001732 Peptidoglycan polymer (n subunits) + 0.752648 L-Isoleucine + 0.021853 L-Tryptophan + 0.00169602 core oligosaccharide lipid A + 0.00169602 Stearoylcardiolipin (B. subtilis) + 0.173884 L-Arginine + 0.417087 L-Valine + 0.00169602 phosphatidylethanolamine dioctadecanoyl + 0.00169602 Phosphatidylglycerol dioctadecanoyl => 48.69 H+ + 48.69 ADP + 48.69 Phosphate + Biomass